One subsystem of Path2Models BMID000000141614, a genome-scale metabolic model of Acetobacter pasteurianus IFO 3283-22: 38 reactions and 28 genes.
The model assigns no subsystems; reactions are grouped by the KEGG pathway of their KEGG reaction, so a group may be only a fragment of its pathway. Arrows are two-way because the pipeline did not curate directions.

1. 2-(Nomega-L-arginino)succinate arginine-lyase (fumarate-forming), EC 4.3.2.1
   L-argininium(1+) + fumarate(2-) <=> (N(omega)-L-arginino)succinate(1-)  (intracellular)
   Genes: APA22_08650
   KEGG R01086

2. L-Citrulline:L-aspartate ligase (AMP-forming), EC 6.3.4.5
   H(+) + diphosphate(3-) + AMP + (N(omega)-L-arginino)succinate(1-) <=> L-citrulline zwitterion + ATP + L-aspartate(1-)  (intracellular)
   Genes: APA22_14980
   KEGG R01954

3. N-acetyl-L-citrulline amidohydrolase, EC 3.5.1.16, 3.5.1.-
   H2O + N-acetyl-L-citrullinate <=> L-citrulline zwitterion + acetate  (intracellular)
   Genes: APA22_41960
   KEGG R09107

4. N2-Acetyl-L-ornithine amidohydrolase, EC 3.5.1.14, 3.5.1.16
   H2O + N(2)-acetyl-L-ornithine zwitterion <=> L-ornithinium(1+) + acetate  (intracellular)
   Genes: APA22_41960 or APA22_26310
   KEGG R00669

5. N2-Acetyl-L-ornithine:L-glutamate N-acetyltransferase, EC 2.3.1.35
   L-ornithinium(1+) + N-acetyl-L-glutamate(2-) <=> N(2)-acetyl-L-ornithine zwitterion + L-glutamate  (intracellular)
   Genes: APA22_26310 or APA22_41960
   KEGG R02282

6. N2-Acetyl-L-ornithine:2-oxoglutarate aminotransferase, EC 2.6.1.11
   2-oxoglutarate + N(2)-acetyl-L-ornithine zwitterion <=> 2-acetamido-5-oxopentanoate + L-glutamate  (intracellular)
   Genes: APA22_07300
   KEGG R02283

7. N-acetyl-L-glutamate-5-semialdehyde:NADP+ 5-oxidoreductase (phosphrylating), EC 1.2.1.38
   H(+) + N-acetyl-L-gamma-glutamyl phosphate(3-) + NADPH <=> 2-acetamido-5-oxopentanoate + NADP(+) + phosphate  (intracellular)
   Genes: APA22_03310
   KEGG R03443

8. (S)-1-pyrroline-5-carboxylate:NADP+ oxidoreductase, EC 1.5.1.12
   2 H2O + (S)-1-pyrroline-5-carboxylate + NADP(+) <=> H(+) + NADPH + L-glutamate  (intracellular)
   Genes: APA22_07050
   KEGG R00708

9. L-Glutamate:ammonia ligase (ADP-forming), EC 6.3.1.2
   H(+) + L-glutamine zwitterion + ADP + phosphate <=> NH4(+) + ATP + L-glutamate  (intracellular)
   Genes: APA22_06310
   KEGG R00253

10. (S)-1-pyrroline-5-carboxylate:NAD+ oxidoreductase, EC 1.5.1.-, 1.5.1.12
   2 H2O + (S)-1-pyrroline-5-carboxylate + NAD(+) <=> H(+) + NADH(2-) + L-glutamate  (intracellular)
   Genes: APA22_07050
   KEGG R00707

11. acetyl-CoA:L-glutamate N-acetyltransferase, EC 2.1.4.1, 2.3.1.1
   H(+) + CoA + N-acetyl-L-glutamate(2-) <=> acetyl-CoA(4-) + L-glutamate  (intracellular)
   Genes: APA22_26310
   KEGG R00259

12. L-erythro-4-hydroxyglutamate:2-oxoglutarate aminotransferase, EC 2.6.1.1, 2.6.1.23
   2-oxoglutarate + 4-hydroxy-L-glutamate(1-) <=> L-glutamate + D-4-hydroxy-2-oxoglutarate  (intracellular)
   Genes: APA22_19530 or APA22_19540 or APA22_20750
   KEGG R05052

13. D-Aspartate:2-oxoglutarate aminotransferase, EC 2.6.1.21
   4-hydroxy-L-glutamate(1-) + oxaloacetate <=> D-4-hydroxy-2-oxoglutarate + D-aspartate(1-)  (intracellular)
   Genes: APA22_19530 or APA22_19540 or APA22_20750
   KEGG R05053

14. L-Glutamate 5-semialdehyde:NAD+ oxidoreductase, EC 1.5.1.12
   H2O + L-glutamic 5-semialdehyde zwitterion + NAD(+) <=> 2 H(+) + NADH(2-) + L-glutamate  (intracellular)
   Genes: APA22_07050
   KEGG R00245

15. ATP:L-glutamate 5-phosphotransferase, EC 2.7.2.11
   ATP + L-glutamate <=> L-gamma-glutamyl phosphate(2-) + ADP  (intracellular)
   Genes: APA22_18840
   KEGG R00239

16. L-glutamate-5-semialdehyde:NADP+ 5-oxidoreductase (phosphorylating), EC 1.2.1.41
   H(+) + L-gamma-glutamyl phosphate(2-) + NADPH <=> L-glutamic 5-semialdehyde zwitterion + NADP(+) + phosphate  (intracellular)
   Genes: APA22_03740
   KEGG R03313

17. L-Proline:NADP+ 5-oxidoreductase, EC 1.5.1.2
   2 H(+) + (S)-1-pyrroline-5-carboxylate + NADPH <=> L-proline + NADP(+)  (intracellular)
   Genes: APA22_26410 or APA22_07050
   KEGG R01251

18. trans-4-Hydroxy-L-proline:NADP+ 5-oxidoreductase, EC 1.5.1.12, 1.5.1.2
   H(+) + H(+) + NADPH + 1-pyrroline-3-hydroxy-5-carboxylate <=> NADP(+) + trans-4-hydroxy-L-proline zwitterion  (intracellular)
   Genes: APA22_26410
   KEGG R03293

19. trans-4-Hydroxy-L-proline:NAD+ 5-oxidoreductase, EC 1.5.1.12, 1.5.1.2
   H(+) + H(+) + NADH(2-) + 1-pyrroline-3-hydroxy-5-carboxylate <=> NAD(+) + trans-4-hydroxy-L-proline zwitterion  (intracellular)
   Genes: APA22_26410
   KEGG R03291

20. trans-4-Hydroxy-L-proline:(acceptor) oxidoreductase, EC 1.5.-.-, 1.5.1.12, 1.5.99.8
   H(+) + FADH2 + 1-pyrroline-3-hydroxy-5-carboxylate <=> trans-4-hydroxy-L-proline zwitterion + FAD  (intracellular)
   Genes: APA22_26410
   KEGG R03295

21. L-Proline:NAD+ 5-oxidoreductase, EC 1.5.1.2, 1.5.99.8
   H(+) + H(+) + NADH(2-) + (S)-1-pyrroline-5-carboxylate <=> L-proline + NAD(+)  (intracellular)
   Genes: APA22_26410 or APA22_07050
   KEGG R01248

22. L-1-Pyrroline-3-hydroxy-5-carboxylate:NAD+ oxidoreductase, EC 1.5.1.-, 1.5.1.12
   2 H2O + NAD(+) + 1-pyrroline-3-hydroxy-5-carboxylate <=> H(+) + NADH(2-) + 4-hydroxy-L-glutamate(1-)  (intracellular)
   Genes: APA22_07050
   KEGG R04444

23. L-1-Pyrroline-3-hydroxy-5-carboxylate:NADP+ oxidoreductase, EC 1.5.1.12
   2 H2O + NADP(+) + 1-pyrroline-3-hydroxy-5-carboxylate <=> H(+) + 4-hydroxy-L-glutamate(1-) + NADPH  (intracellular)
   Genes: APA22_07050
   KEGG R04445

24. L-erythro-4-Hydroxyglutamate:NAD+ oxidoreductase, EC 1.5.1.12, 1.5.99.8
   H2O + L-4-hydroxyglutamate semialdehyde + NAD(+) <=> 2 H(+) + NADH(2-) + 4-hydroxy-L-glutamate(1-)  (intracellular)
   Genes: APA22_07050
   KEGG R05051

25. 4-aminobutanal:NAD+ 1-oxidoreductase, EC 1.2.1.-, 1.2.1.19, 1.2.1.3
   H2O + 4-ammoniobutanal + NAD(+) <=> 2 H(+) + NADH(2-) + 4-aminobutanoate  (intracellular)
   Genes: APA22_22210
   KEGG R02549

26. L-glutamate:NAD+ oxidoreductase (deaminating), EC 1.4.1.2, 1.4.1.3, 1.4.1.4
   H2O + NAD(+) + L-glutamate <=> H(+) + NADH(2-) + NH4(+) + 2-oxoglutarate  (intracellular)
   Genes: APA22_19530 or APA22_19540 or APA22_19810 or APA22_19820 or APA22_20750 or APA22_21620
   KEGG R00243

27. L-Glutamate:NADP+ oxidoreductase (deaminating), EC 1.4.1.13, 1.4.1.2, 1.4.1.3, 1.4.1.4
   H2O + NADP(+) + L-glutamate <=> H(+) + NH4(+) + 2-oxoglutarate + NADPH  (intracellular)
   Genes: APA22_19530 or APA22_19540 or APA22_19810 or APA22_19820 or APA22_20750 or APA22_21620
   KEGG R00248

28. Urea amidohydrolase, EC 3.5.1.5
   2 H(+) + urea + H2O <=> CO(2) + 2 NH4(+)  (intracellular)
   Genes: APA22_23440 or APA22_23450 or APA22_23460
   KEGG R00131

29. S-adenosyl-L-methionine carboxy-lyase [(5-deoxy-5-adenosyl)(3-aminopropyl)methylsulfonium-forming], EC 4.1.1.50
   H(+) + S-adenosyl-L-methionine <=> CO(2) + S-adenosylmethioninaminium  (intracellular)
   Genes: APA22_24260
   KEGG R00178

30. S-adenosylmethioninamine:putrescine 3-aminopropyltransferase, EC 2.5.1.16
   H(+) + spermidine(3+) + 5'-S-methyl-5'-thioadenosine <=> putrescine + S-adenosylmethioninaminium  (intracellular)
   Genes: APA22_24250
   KEGG R01920

31. S-adenosylmethioninamine:spermidine 3-aminopropyltransferase, EC 2.5.1.16, 2.5.1.22
   H(+) + 5'-S-methyl-5'-thioadenosine + spermine(4+) <=> spermidine(3+) + S-adenosylmethioninaminium  (intracellular)
   Genes: APA22_24250
   KEGG R02869

32. L-ornithine carboxy-lyase (putrescine-forming), EC 4.1.1.17
   H(+) + L-ornithinium(1+) <=> putrescine + CO(2)  (intracellular)
   Genes: APA22_25160
   KEGG R00670

33. L-ornithine ammonia-lyase (cyclizing; L-proline-forming), EC 4.3.1.12
   L-ornithinium(1+) <=> L-proline + NH4(+)  (intracellular)
   Genes: APA22_08140
   KEGG R00671

34. L-Glutamine amidohydrolase, EC 1.4.1.13, 1.4.7.1, 3.5.1.2, 3.5.1.38, 4.3.3.6, 6.3.5.4, 6.3.5.5
   H2O + L-glutamine zwitterion <=> NH4(+) + L-glutamate  (intracellular)
   Genes: APA22_06310
   KEGG R00256

35. L-proline:(acceptor) oxidoreductase, EC 1.5.99.8
   H(+) + AH2 + (S)-1-pyrroline-5-carboxylate <=> L-proline + an oxidized electron acceptor  (intracellular)
   Genes: APA22_07050 or APA22_26410
   KEGG R01253

36. R00135, EC 3.4.11.5
   H2O + a peptide <=> L-proline + a peptide  (intracellular)
   Genes: APA22_18310
   KEGG R00135

37. ATP:N-acetyl-L-glutamate 5-phosphotransferase, EC 2.7.2.8
   ATP + N-acetyl-L-glutamate(2-) <=> N-acetyl-L-gamma-glutamyl phosphate(3-) + ADP  (intracellular)
   Genes: APA22_06680
   KEGG R02649

38. Urea:carbon-dioxide ligase (ADP-forming), EC 6.3.4.6
   H(+) + urea-1-carboxylate + ADP + phosphate <=> urea + ATP + bicarbonate  (intracellular)
   Genes: APA22_13990
   KEGG R00774

Genes: APA22_23440, APA22_23450, APA22_23460, APA22_14980, APA22_08650, APA22_06310, APA22_07050, APA22_24250, APA22_24260, APA22_26310, APA22_06680, APA22_03310, APA22_07300, APA22_41960, APA22_26410, APA22_18310, APA22_19530, APA22_19540, APA22_20750, APA22_25160, APA22_18840, APA22_03740, APA22_22210, APA22_13990, APA22_08140, APA22_19810, APA22_19820, APA22_21620

Subsystem: Arginine and proline metabolism